Cell Envelope Biosynthesis in an organism or community that the file does not name
Subsystem of L_delbrueckii_subsp_delbrueckii (behzadk/ParaGEM), a genome-scale metabolic model of an organism or community that the file does not name. It holds 104 reactions and 32 genes.
The model file names no subsystems; reactions are grouped by the subsystem or pathway that their identifiers have in BiGG, VMH, KEGG or MetaCyc, so a group may be only a fragment of its pathway.

- Acetoacetyl-ACP + H+ + NADPH ⇌ (3R)-3-Hydroxyacyl-[acyl-carrier protein] + NADP+ in the cytosol. 3-oxoacyl-[acyl-carrier-protein] reductase (n-C4:0) (EC 1.1.1.100), encoded by KRK19439_1 or KRK24212_1 or KRK27418_1.
- (3R)-3-Hydroxyacyl-[acyl-carrier protein] → But-2-enoyl-[acyl-carrier protein] + H2O in the cytosol. 3-hydroxyacyl-[acyl-carrier-protein] dehydratase (n-C4:0) (EC 4.2.1.58), encoded by KRK18612_1 or KRK19436_1.
- But-2-enoyl-[acyl-carrier protein] + H+ + NADH → Butyryl-ACP (n-C4:0ACP) + NAD+ in the cytosol. Enoyl-[acyl-carrier-protein] reductase (NADH) (n-C4:0) (EC 2.3.1.-), encoded by KRK16018_1 or KRK19432_1.
- Butyryl-ACP (n-C4:0ACP) + H+ + Malonyl-[acyl-carrier protein] → 3-Oxohexanoyl-[acyl-carrier protein] + Acyl carrier protein + CO2 in the cytosol. 3-oxoacyl-[acyl-carrier-protein] synthase (n-C6:0) (EC 2.3.1.86), encoded by KRK19438_1 or KRK23164_1.
- 3-Oxohexanoyl-[acyl-carrier protein] + H+ + NADPH ⇌ (R)-3-Hydroxyhexanoyl-[acyl-carrier protein] + NADP+ in the cytosol. 3-oxoacyl-[acyl-carrier-protein] reductase (n-C6:0) (EC 2.3.1.86), encoded by KRK19439_1 or KRK24212_1 or KRK27418_1.
- (R)-3-Hydroxyhexanoyl-[acyl-carrier protein] → H2O + Trans-Hex-2-enoyl-[acyl-carrier protein] in the cytosol. 3-hydroxyacyl-[acyl-carrier-protein] dehydratase (n-C6:0) (EC 4.2.1.59), encoded by KRK18612_1 or KRK19436_1.
- H+ + NADH + Trans-Hex-2-enoyl-[acyl-carrier protein] → Hexanoyl-ACP (n-C6:0ACP) + NAD+ in the cytosol. Enoyl-[acyl-carrier-protein] reductase (NADH) (n-C6:0) (EC 2.3.1.-), encoded by KRK16018_1 or KRK19432_1.
- H+ + Hexanoyl-ACP (n-C6:0ACP) + Malonyl-[acyl-carrier protein] → 3-Oxooctanoyl-[acyl-carrier protein] + Acyl carrier protein + CO2 in the cytosol. 3-oxoacyl-[acyl-carrier-protein] synthase (n-C8:0) (EC 2.3.1.86), encoded by KRK19438_1 or KRK23164_1.
- 3-Oxooctanoyl-[acyl-carrier protein] + H+ + NADPH ⇌ (R)-3-Hydroxyoctanoyl-[acyl-carrier protein] + NADP+ in the cytosol. 3-oxoacyl-[acyl-carrier-protein] reductase (n-C8:0) (EC 2.3.1.86), encoded by KRK19439_1 or KRK24212_1 or KRK27418_1.
- (R)-3-Hydroxyoctanoyl-[acyl-carrier protein] → H2O + Trans-Oct-2-enoyl-[acyl-carrier protein] in the cytosol. 3-hydroxyacyl-[acyl-carrier-protein] dehydratase (n-C8:0) (EC 4.2.1.59), encoded by KRK18612_1 or KRK19436_1.
- H+ + NADH + Trans-Oct-2-enoyl-[acyl-carrier protein] → NAD+ + Octanoyl-ACP (n-C8:0ACP) in the cytosol. Enoyl-[acyl-carrier-protein] reductase (NADH) (n-C8:0) (EC 2.3.1.-), encoded by KRK16018_1 or KRK19432_1.
- H+ + Malonyl-[acyl-carrier protein] + Octanoyl-ACP (n-C8:0ACP) → 3-Oxodecanoyl-[acyl-carrier protein] + Acyl carrier protein + CO2 in the cytosol. 3-oxoacyl-[acyl-carrier-protein] synthase (n-C10:0) (EC 2.3.1.86), encoded by KRK19438_1 or KRK23164_1.
- 3-Oxodecanoyl-[acyl-carrier protein] + H+ + NADPH ⇌ (R)-3-Hydroxydecanoyl-[acyl-carrier protein] + NADP+ in the cytosol. 3-oxoacyl-[acyl-carrier-protein] reductase (n-C10:0) (EC 2.3.1.86), encoded by KRK19439_1 or KRK24212_1 or KRK27418_1.
- (R)-3-Hydroxydecanoyl-[acyl-carrier protein] → H2O + Trans-Dec-2-enoyl-[acyl-carrier protein] in the cytosol. 3-hydroxyacyl-[acyl-carrier-protein] dehydratase (n-C10:0) (EC 4.2.1.59), encoded by KRK18612_1 or KRK19436_1.
- H+ + NADH + Trans-Dec-2-enoyl-[acyl-carrier protein] → Decanoyl-ACP (n-C10:0ACP) + NAD+ in the cytosol. Enoyl-[acyl-carrier-protein] reductase (NADH) (n-C10:0) (EC 2.3.1.-), encoded by KRK16018_1 or KRK19432_1.
- Decanoyl-ACP (n-C10:0ACP) + H+ + Malonyl-[acyl-carrier protein] → 3-Oxododecanoyl-[acyl-carrier protein] + Acyl carrier protein + CO2 in the cytosol. 3-oxoacyl-[acyl-carrier-protein] synthase (n-C12:0) (EC 2.3.1.86), encoded by KRK19438_1 or KRK23164_1.
- 3-Oxododecanoyl-[acyl-carrier protein] + H+ + NADPH ⇌ (R)-3-Hydroxydodecanoyl-[acyl-carrier protein] + NADP+ in the cytosol. 3-oxoacyl-[acyl-carrier-protein] reductase (n-C12:0) (EC 2.3.1.86), encoded by KRK19439_1 or KRK24212_1 or KRK27418_1.
- (R)-3-Hydroxydodecanoyl-[acyl-carrier protein] → H2O + Trans-Dodec-2-enoyl-[acyl-carrier protein] in the cytosol. 3-hydroxyacyl-[acyl-carrier-protein] dehydratase (n-C12:0) (EC 4.2.1.59), encoded by KRK18612_1 or KRK19436_1.
- H+ + NADH + Trans-Dodec-2-enoyl-[acyl-carrier protein] → Dodecanoyl-ACP (n-C12:0ACP) + NAD+ in the cytosol. Enoyl-[acyl-carrier-protein] reductase (NADH) (n-C12:0) (EC 2.3.1.-), encoded by KRK16018_1 or KRK19432_1.
- Dodecanoyl-ACP (n-C12:0ACP) + H+ + Malonyl-[acyl-carrier protein] → 3-Oxotetradecanoyl-[acyl-carrier protein] + Acyl carrier protein + CO2 in the cytosol. 3-oxoacyl-[acyl-carrier-protein] synthase (n-C14:0) (EC 2.3.1.86), encoded by KRK19438_1 or KRK23164_1.
- 3-Oxotetradecanoyl-[acyl-carrier protein] + H+ + NADPH ⇌ (R)-3-Hydroxytetradecanoyl-[acyl-carrier protein] + NADP+ in the cytosol. 3-oxoacyl-[acyl-carrier-protein] reductase (n-C14:0) (EC 2.3.1.86), encoded by KRK19439_1 or KRK24212_1 or KRK27418_1.
- (R)-3-Hydroxytetradecanoyl-[acyl-carrier protein] → H2O + Trans-Tetradec-2-enoyl-[acyl-carrier protein] in the cytosol. 3-hydroxyacyl-[acyl-carrier-protein] dehydratase (n-C14:0) (EC 4.2.1.59), encoded by KRK18612_1 or KRK19436_1.
- H+ + NADH + Trans-Tetradec-2-enoyl-[acyl-carrier protein] → Myristoyl-ACP (n-C14:0ACP) + NAD+ in the cytosol. Enoyl-[acyl-carrier-protein] reductase (NADH) (n-C14:0) (EC 2.3.1.-), encoded by KRK16018_1 or KRK19432_1.
- H+ + Malonyl-[acyl-carrier protein] + Myristoyl-ACP (n-C14:0ACP) → 3-Oxohexadecanoyl-[acyl-carrier protein] + Acyl carrier protein + CO2 in the cytosol. 3-oxoacyl-[acyl-carrier-protein] synthase (n-C16:0) (EC 2.3.1.86), encoded by KRK19438_1 or KRK23164_1.
- 3-Oxohexadecanoyl-[acyl-carrier protein] + H+ + NADPH ⇌ R-3-hydroxypalmitoyl-[acyl-carrier protein] + NADP+ in the cytosol. 3-oxoacyl-[acyl-carrier-protein] reductase (n-C16:0) (EC 2.3.1.86), encoded by KRK19439_1 or KRK24212_1 or KRK27418_1.
- R-3-hydroxypalmitoyl-[acyl-carrier protein] → H2O + Trans-Hexadec-2-enoyl-[acyl-carrier protein] in the cytosol. 3-hydroxyacyl-[acyl-carrier-protein] dehydratase (n-C16:0) (EC 4.2.1.59), encoded by KRK18612_1 or KRK19436_1.
- H+ + NADH + Trans-Hexadec-2-enoyl-[acyl-carrier protein] → NAD+ + Palmitoyl-ACP (n-C16:0ACP) in the cytosol. Enoyl-[acyl-carrier-protein] reductase (NADH) (n-C16:0) (EC 1.3.1.9), encoded by KRK16018_1 or KRK19432_1.
- H+ + Malonyl-[acyl-carrier protein] + Palmitoyl-ACP (n-C16:0ACP) → 3-Oxooctadecanoyl-[acyl-carrier protein] + Acyl carrier protein + CO2 in the cytosol. 3-oxoacyl-[acyl-carrier-protein] synthase (n-C18:0) (EC 2.3.1.41), encoded by KRK19438_1 or KRK23164_1.
- 3-Oxooctadecanoyl-[acyl-carrier protein] + H+ + NADPH ⇌ (R)-3-Hydroxyoctadecanoyl-[acyl-carrier protein] + NADP+ in the cytosol. 3-oxoacyl-[acyl-carrier-protein] reductase (n-C18:0) (EC 1.1.1.100), encoded by KRK19439_1 or KRK24212_1 or KRK27418_1.
- (R)-3-Hydroxyoctadecanoyl-[acyl-carrier protein] → H2O + Trans-octadec-2-enoyl-[acyl-carrier protein] in the cytosol. 3-hydroxyacyl-[acyl-carrier-protein] dehydratase (n-C18:0) (EC 4.2.1.61), encoded by KRK18612_1 or KRK19436_1.
- H+ + NADH + Trans-octadec-2-enoyl-[acyl-carrier protein] → NAD+ + Octadecanoyl-ACP (n-C18:0ACP) in the cytosol. Enoyl-[acyl-carrier-protein] reductase (NADH) (n-C18:0) (EC 1.3.1.9), encoded by KRK16018_1 or KRK19432_1.
- H+ + NADPH + Trans-octadec-2-enoyl-[acyl-carrier protein] → NADP+ + Octadecanoyl-ACP (n-C18:0ACP) in the cytosol. Enoyl-[acyl-carrier-protein] reductase (NADPH) (n-C18:0) (EC 1.3.1.10), encoded by KRK19432_1.
- Acyl carrier protein + ATP + Octadecanoate (n-C18:0) → AMP + Octadecanoyl-ACP (n-C18:0ACP) + Diphosphate in the cytosol. Acyl-[acyl-carrier-protein] synthetase  (n-C18:0) (EC 6.2.1.20), no gene assigned.
- H+ + NADPH + Trans-Hexadec-2-enoyl-[acyl-carrier protein] → NADP+ + Palmitoyl-ACP (n-C16:0ACP) in the cytosol. Enoyl-[acyl-carrier-protein] reductase (NADPH) (n-C16:0) (EC 1.3.1.10), encoded by KRK19432_1.
- H+ + NADPH + Trans-Tetradec-2-enoyl-[acyl-carrier protein] → Myristoyl-ACP (n-C14:0ACP) + NADP+ in the cytosol. Enoyl-[acyl-carrier-protein] reductase (NADPH) (n-C14:0) (EC 2.3.1.86), encoded by KRK19432_1.
- H+ + NADPH + Trans-Dodec-2-enoyl-[acyl-carrier protein] → Dodecanoyl-ACP (n-C12:0ACP) + NADP+ in the cytosol. Enoyl-[acyl-carrier-protein] reductase (NADPH) (n-C12:0) (EC 2.3.1.86), encoded by KRK19432_1.
- H+ + NADPH + Trans-Dec-2-enoyl-[acyl-carrier protein] → Decanoyl-ACP (n-C10:0ACP) + NADP+ in the cytosol. Enoyl-[acyl-carrier-protein] reductase (NADPH) (n-C10:0) (EC 2.3.1.86), encoded by KRK19432_1.
- Trans-Dec-2-enoyl-[acyl-carrier protein] ⇌ Cis-dec-3-enoyl-[acyl-carrier protein] (n-C10:1) in the cytosol. Trans-2-decenoyl-ACP isomerase, no gene assigned.
- Cis-dec-3-enoyl-[acyl-carrier protein] (n-C10:1) + H+ + Malonyl-[acyl-carrier protein] → 3-oxo-cis-dodec-5-enoyl-[acyl-carrier protein] + Acyl carrier protein + CO2 in the cytosol. 3-oxoacyl-[acyl-carrier-protein] synthase (n-C12:1) (EC 2.3.1.41), encoded by KRK19438_1 or KRK23164_1.
- 3-oxo-cis-dodec-5-enoyl-[acyl-carrier protein] + H+ + NADPH → (R)-3-hydroxy-cis-dodec-5-enoyl-[acyl-carrier protein] + NADP+ in the cytosol. 3-oxoacyl-[acyl-carrier-protein] reductase (n-C12:1) (EC 1.1.1.100), encoded by KRK19439_1 or KRK24212_1 or KRK27418_1.
- (R)-3-hydroxy-cis-dodec-5-enoyl-[acyl-carrier protein] → H2O + Trans-3-cis-5-dodecenoyl-[acyl-carrier protein] in the cytosol. 3-hydroxyacyl-[acyl-carrier-protein] dehydratase (n-C12:1) (EC 4.2.1.61), encoded by KRK18612_1 or KRK19436_1.
- H+ + NADH + Trans-3-cis-5-dodecenoyl-[acyl-carrier protein] → Cis-dodec-5-enoyl-[acyl-carrier protein] (n-C12:1) + NAD+ in the cytosol. Enoyl-[acyl-carrier-protein] reductase (NADH) (n-C12:1) (EC 1.3.1.9), encoded by KRK16018_1 or KRK19432_1.
- Cis-dodec-5-enoyl-[acyl-carrier protein] (n-C12:1) + H+ + Malonyl-[acyl-carrier protein] → 3-oxo-cis-myristol-7-eoyl-[acyl-carrier protein] + Acyl carrier protein + CO2 in the cytosol. 3-oxoacyl-[acyl-carrier-protein] synthase (n-C14:1) (EC 2.3.1.41), encoded by KRK19438_1 or KRK23164_1.
- 3-oxo-cis-myristol-7-eoyl-[acyl-carrier protein] + H+ + NADPH → (R)-3-hydroxy-cis-myristol-7-eoyl-[acyl-carrier protein] + NADP+ in the cytosol. 3-oxoacyl-[acyl-carrier-protein] reductase (n-C14:1) (EC 1.1.1.100), encoded by KRK19439_1 or KRK24212_1 or KRK27418_1.
- (R)-3-hydroxy-cis-myristol-7-eoyl-[acyl-carrier protein] → H2O + Trans-3-cis-7-myristoleoyl-[acyl-carrier protein] in the cytosol. 3-hydroxyacyl-[acyl-carrier-protein] dehydratase (n-C14:1) (EC 4.2.1.61), encoded by KRK18612_1 or KRK19436_1.
- H+ + NADH + Trans-3-cis-7-myristoleoyl-[acyl-carrier protein] → NAD+ + Cis-tetradec-7-enoyl-[acyl-carrier protein] (n-C14:1) in the cytosol. Enoyl-[acyl-carrier-protein] reductase (NADH) (n-C14:1) (EC 1.3.1.9), encoded by KRK16018_1 or KRK19432_1.
- H+ + Malonyl-[acyl-carrier protein] + Cis-tetradec-7-enoyl-[acyl-carrier protein] (n-C14:1) → 3-oxo-cis-palm-9-eoyl-[acyl-carrier protein] + Acyl carrier protein + CO2 in the cytosol. 3-oxoacyl-[acyl-carrier-protein] synthase (n-C16:1) (EC 2.3.1.41), encoded by KRK19438_1 or KRK23164_1.
- 3-oxo-cis-palm-9-eoyl-[acyl-carrier protein] + H+ + NADPH → (R)-3-hydroxy-cis-palm-9-eoyl-[acyl-carrier protein] + NADP+ in the cytosol. 3-oxoacyl-[acyl-carrier-protein] reductase (n-C16:1) (EC 1.1.1.100), encoded by KRK19439_1 or KRK24212_1 or KRK27418_1.
- (R)-3-hydroxy-cis-palm-9-eoyl-[acyl-carrier protein] → H2O + Trans-3-cis-9-palmitoleoyl-[acyl-carrier protein] in the cytosol. 3-hydroxyacyl-[acyl-carrier-protein] dehydratase (n-C16:1) (EC 4.2.1.61), encoded by KRK18612_1 or KRK19436_1.
- H+ + NADH + Trans-3-cis-9-palmitoleoyl-[acyl-carrier protein] → Cis-hexadec-9-enoyl-[acyl-carrier protein] (n-C16:1) + NAD+ in the cytosol. Enoyl-[acyl-carrier-protein] reductase (NADH) (n-C16:1) (EC 1.3.1.9), encoded by KRK16018_1 or KRK19432_1.
- H+ + Cis-hexadec-9-enoyl-[acyl-carrier protein] (n-C16:1) + Malonyl-[acyl-carrier protein] → 3-oxo-cis-vacc-11-enoyl-[acyl-carrier protein] + Acyl carrier protein + CO2 in the cytosol. 3-oxoacyl-[acyl-carrier-protein] synthase (n-C18:1) (EC 2.3.1.179), encoded by KRK19438_1 or KRK23164_1.
- 3-oxo-cis-vacc-11-enoyl-[acyl-carrier protein] + H+ + NADPH → (R)-3-hydroxy-cis-vacc-11-enoyl-[acyl-carrier protein] + NADP+ in the cytosol. 3-oxoacyl-[acyl-carrier-protein] reductase (n-C18:1) (EC 1.1.1.100), encoded by KRK19439_1 or KRK24212_1 or KRK27418_1.
- (R)-3-hydroxy-cis-vacc-11-enoyl-[acyl-carrier protein] → H2O + Trans-3-cis-11-vacceoyl-[acyl-carrier protein] in the cytosol. 3-hydroxyacyl-[acyl-carrier-protein] dehydratase (n-C18:1) (EC 4.2.1.61), encoded by KRK18612_1 or KRK19436_1.
- H+ + NADH + Trans-3-cis-11-vacceoyl-[acyl-carrier protein] → NAD+ + Cis-octadec-11-enoyl-[acyl-carrier protein] (n-C18:1) in the cytosol. Enoyl-[acyl-carrier-protein] reductase (NADH) (n-C18:1) (EC 1.3.1.9), encoded by KRK16018_1 or KRK19432_1.
- H+ + NADPH + Trans-3-cis-11-vacceoyl-[acyl-carrier protein] → NADP+ + Cis-octadec-11-enoyl-[acyl-carrier protein] (n-C18:1) in the cytosol. Enoyl-[acyl-carrier-protein] reductase (NADPH) (n-C18:1) (EC 1.3.1.10), encoded by KRK19432_1.
- H+ + NADPH + Trans-3-cis-9-palmitoleoyl-[acyl-carrier protein] → Cis-hexadec-9-enoyl-[acyl-carrier protein] (n-C16:1) + NADP+ in the cytosol. Enoyl-[acyl-carrier-protein] reductase (NADPH) (n-C16:1) (EC 1.3.1.10), encoded by KRK19432_1.
- H+ + NADPH + Trans-3-cis-7-myristoleoyl-[acyl-carrier protein] → NADP+ + Cis-tetradec-7-enoyl-[acyl-carrier protein] (n-C14:1) in the cytosol. Enoyl-[acyl-carrier-protein] reductase (NADPH) (n-C14:1) (EC 1.3.1.10), encoded by KRK19432_1.
- H+ + NADPH + Trans-3-cis-5-dodecenoyl-[acyl-carrier protein] → Cis-dodec-5-enoyl-[acyl-carrier protein] (n-C12:1) + NADP+ in the cytosol. Enoyl-[acyl-carrier-protein] reductase (NADPH) (n-C12:1) (EC 1.3.1.10), encoded by KRK19432_1.
- H+ + NADPH + Trans-Oct-2-enoyl-[acyl-carrier protein] → NADP+ + Octanoyl-ACP (n-C8:0ACP) in the cytosol. Enoyl-[acyl-carrier-protein] reductase (NADPH) (n-C8:0) (EC 2.3.1.86), encoded by KRK19432_1.
- H+ + NADPH + Trans-Hex-2-enoyl-[acyl-carrier protein] → Hexanoyl-ACP (n-C6:0ACP) + NADP+ in the cytosol. Enoyl-[acyl-carrier-protein] reductase (NADPH) (n-C6:0) (EC 2.3.1.86), encoded by KRK19432_1.
- But-2-enoyl-[acyl-carrier protein] + H+ + NADPH → Butyryl-ACP (n-C4:0ACP) + NADP+ in the cytosol. Enoyl-[acyl-carrier-protein] reductase (NADPH) (n-C4:0) (EC 2.3.1.86), encoded by KRK19432_1.
- 2 D-Alanine + ATP ⇌ ADP + D-Alanyl-D-alanine + H+ + Phosphate in the cytosol. D-alanine-D-alanine ligase (reversible) (EC 6.3.2.4), encoded by KRK27334_1.
- D-Alanyl-D-alanine + ATP + UDP-N-acetylmuramoyl-L-alanyl-D-gamma-glutamyl-meso-2,6-diaminopimelate → ADP + H+ + Phosphate + UDP-N-acetylmuramoyl-L-alanyl-D-glutamyl-meso-2,6-diaminopimeloyl-D-alanyl-D-alanine in the cytosol. UDP-N-acetylmuramoyl-L-alanyl-D-glutamyl-meso-2,6-diaminopimeloyl-D-alanyl-D-alanine synthetase (EC 6.3.2.10), encoded by KRK21346_1.
- Undecaprenyl phosphate + UDP-N-acetylmuramoyl-L-alanyl-D-glutamyl-meso-2,6-diaminopimeloyl-D-alanyl-D-alanine → Undecaprenyl-diphospho-N-acetylmuramoyl-L-alanyl-D-glutamyl-meso-2,6-diaminopimeloyl-D-alanyl-D-alanine + UMP in the cytosol. Phospho-N-acetylmuramoyl-pentapeptide-transferase (meso-2,6-diaminopimelate) (EC 2.7.8.13), encoded by KRK27515_1.
- UDP-N-acetyl-D-glucosamine + Undecaprenyl-diphospho-N-acetylmuramoyl-L-alanyl-D-glutamyl-meso-2,6-diaminopimeloyl-D-alanyl-D-alanine → H+ + Undecaprenyl-diphospho-N-acetylmuramoyl-(N-acetylglucosamine)-L-ala-D-glu-meso-2,6-diaminopimeloyl-D-ala-D-ala + UDP in the cytosol. UDP-N-acetylglucosamine-N-acetylmuramyl-(pentapeptide)pyrophosphoryl-undecaprenol N-acetylglucosamine transferase (EC 2.4.1.227), encoded by KRK27517_1.
- ATP [cytosol] + CoA [cytosol] + Dodecanoate (n-C12:0) [periplasm] + H+ [periplasm] → AMP [cytosol] + Dodecanoyl-CoA (n-C12:0CoA) [cytosol] + H+ [cytosol] + Diphosphate [cytosol]. Fatty-acid-CoA ligase (dodecanoate transport via vectoral Co-A coupling), no gene assigned.
- ATP [cytosol] + CoA [cytosol] + H+ [periplasm] + Tetradecanoate (n-C14:0) [periplasm] → AMP [cytosol] + H+ [cytosol] + Diphosphate [cytosol] + Tetradecanoyl-CoA (n-C14:0CoA) [cytosol]. Fatty-acid-CoA ligase (tetradecanoate transport via vectoral Co-A coupling), no gene assigned.
- ATP [cytosol] + CoA [cytosol] + H+ [periplasm] + Tetradecenoate (n-C14:1) [periplasm] → AMP [cytosol] + H+ [cytosol] + Diphosphate [cytosol] + Tetradecenoyl-CoA (n-C14:1CoA) [cytosol]. Fatty-acid-CoA ligase (tetradecenoate transport via vectoral Co-A coupling), no gene assigned.
- ATP [cytosol] + CoA [cytosol] + H+ [periplasm] + Hexadecenoate (n-C16:1) [periplasm] → AMP [cytosol] + H+ [cytosol] + Hexadecenoyl-CoA (n-C16:1CoA) [cytosol] + Diphosphate [cytosol]. Fatty-acid-CoA ligase (hexadecenoate transport via vectoral Co-A coupling), no gene assigned.
- ATP [cytosol] + CoA [cytosol] + H+ [periplasm] + Octadecanoate (n-C18:0) [periplasm] → AMP [cytosol] + H+ [cytosol] + Diphosphate [cytosol] + Stearoyl-CoA (n-C18:0CoA) [cytosol]. Fatty-acid-CoA ligase (octadecanoate transport via vectoral Co-A coupling), no gene assigned.
- Acetyl-CoA + D-Glucosamine 1-phosphate → N-Acetyl-D-glucosamine 1-phosphate + CoA + H+ in the cytosol. Glucosamine-1-phosphate N-acetyltransferase (EC 2.3.1.157), encoded by KRK22870_1.
- N-Acetyl-D-glucosamine 1-phosphate + H+ + UTP → Diphosphate + UDP-N-acetyl-D-glucosamine in the cytosol. UDP-N-acetylglucosamine diphosphorylase (EC 2.7.7.23), encoded by KRK22870_1.
- UDP-N-acetyl-D-glucosamine ⇌ UDP-N-acetyl-D-mannosamine in the cytosol. UDP-N-acetylglucosamine 2-epimerase (EC 5.1.3.14), encoded by KRK24515_1.
- Phosphoenolpyruvate + UDP-N-acetyl-D-glucosamine → Phosphate + UDP-N-acetyl-3-O-(1-carboxyvinyl)-D-glucosamine in the cytosol. UDP-N-acetylglucosamine 1-carboxyvinyltransferase (EC 2.5.1.7), encoded by KRK21348_1.
- H+ + NADPH + UDP-N-acetyl-3-O-(1-carboxyvinyl)-D-glucosamine → NADP+ + UDP-N-acetylmuramate in the cytosol. UDP-N-acetylenolpyruvoylglucosamine reductase (EC 1.3.1.98), encoded by KRK27373_1.
- L-Alanine + ATP + UDP-N-acetylmuramate → ADP + H+ + Phosphate + UDP-N-acetylmuramoyl-L-alanine in the cytosol. UDP-N-acetylmuramoyl-L-alanine synthetase (EC 6.3.2.8), encoded by KRK23451_1.
- ATP + D-Glutamate + UDP-N-acetylmuramoyl-L-alanine → ADP + H+ + Phosphate + UDP-N-acetylmuramoyl-L-alanyl-D-glutamate in the cytosol. UDP-N-acetylmuramoyl-L-alanyl-D-glutamate synthetase (EC 6.3.2.9), encoded by KRK27516_1.
- Meso-2,6-Diaminoheptanedioate + ATP + UDP-N-acetylmuramoyl-L-alanyl-D-glutamate → ADP + H+ + Phosphate + UDP-N-acetylmuramoyl-L-alanyl-D-gamma-glutamyl-meso-2,6-diaminopimelate in the cytosol. UDP-N-acetylmuramoyl-L-alanyl-D-glutamyl-meso-2,6-diaminopimelate synthetase (EC 6.3.2.13), encoded by KRK26567_1 or KRK27472_1.
- CTP + D-Glucose 1-phosphate + H+ ⇌ Diphosphate + CDP-glucose in the cytosol. Alpha-D-glucose cytidylyltransferase (EC 2.7.7.33), no gene assigned.
- CDP-glucose → H2O + CDP-4-dehydro-6-deoxy-D-glucose in the cytosol. CDP glucose 4 6 dehydratase (EC 4.2.1.45), no gene assigned.
- H+ + NADH + CDP-4-dehydro-6-deoxy-D-glucose → H2O + NAD+ + CDP-4-dehydro-3-6-dideoxy-D-glucose in the cytosol. CDP 4 dehydro 6 deoxyglucose reductase, no gene assigned.
- H+ + NADH + CDP-4-dehydro-3-6-dideoxy-D-glucose → NAD+ + CDP-abequose in the cytosol. CDP abequose synthase, no gene assigned.
- DTTP + D-Glucose 1-phosphate + H+ → DTDPglucose + Diphosphate in the cytosol. Glucose-1-phosphate thymidylyltransferase (EC 2.7.7.24), encoded by KRK22104_1.
- DTDPglucose → DTDP-4-dehydro-6-deoxy-D-glucose + H2O in the cytosol. DTDPglucose 4,6-dehydratase (EC 4.2.1.46), encoded by KRK22105_1.
- DTDP-4-dehydro-6-deoxy-D-glucose → DTDP-4-dehydro-6-deoxy-L-mannose in the cytosol. DTDP-4-dehydrorhamnose 3,5-epimerase (EC 5.1.3.13), encoded by KRK16817_1.
- DTDP-4-dehydro-6-deoxy-L-mannose + H+ + NADPH → DTDP-L-rhamnose + NADP+ in the cytosol. DTDP-4-dehydrorhamnose reductase (EC 1.1.1.133), encoded by KRK16818_1.
- D-Glucose 1-phosphate + H+ + UTP → Diphosphate + UDPglucose in the cytosol. UTP-glucose-1-phosphate uridylyltransferase (irreversible) (EC 2.7.7.9), encoded by KRK24520_1.
- D-Fructose 6-phosphate + L-Glutamine → D-Glucosamine 6-phosphate + L-Glutamate in the cytosol. Glutamine-fructose-6-phosphate transaminase (EC 2.6.1.16), encoded by KRK22046_1.
- D-Glucosamine 1-phosphate ⇌ D-Glucosamine 6-phosphate in the cytosol. Phosphoglucosamine mutase (EC 5.4.2.10), encoded by KRK27366_1.
- D-Glutamate ⇌ L-Glutamate in the cytosol. Glutamate racemase (EC 5.1.1.3), encoded by KRK26047_1.
- GDP + H+ + D-Mannose 1-phosphate → GDP-D-mannose + Phosphate in the cytosol. Mannose-1-phosphate guanylyltransferase (GDP) (EC 2.7.7.22), no gene assigned.
- H2O + Two linked disacharide pentapeptide and tripeptide murein units (uncrosslinked, middle of chain) → D-Alanine + Two linked disacharide tetrapeptide and tripeptide murein units (uncrosslinked, middle of chain) in the extracellular space. Murein D,D-carboxypeptidase (murein5p3p) (periplasm) (EC 3.4.16.4), encoded by KRK22068_1.
- 2 Undecaprenyl-diphospho-N-acetylmuramoyl-(N-acetylglucosamine)-L-ala-D-glu-meso-2,6-diaminopimeloyl-D-ala-D-ala → 2 H+ + Two linked disacharide pentapeptide murein units (uncrosslinked, middle of chain) + 2 Undecaprenyl diphosphate in the extracellular space. Murein polymerizing transglycosylase, encoded by KRK22077_1.
- Two linked disacharide pentapeptide murein units (uncrosslinked, middle of chain) → D-Alanine + Two disacharide linked murein units, pentapeptide crosslinked tetrapeptide (A2pm->D-ala) (middle of chain) in the extracellular space. Murein crosslinking transpeptidase 1A:(A2pm->D-ala) (periplasm), encoded by KRK22077_1.
- H2O + Two disacharide linked murein units, pentapeptide crosslinked tetrapeptide (A2pm->D-ala) (middle of chain) → D-Alanine + Two disacharide linked murein units, tetrapeptide corsslinked tetrapeptide (A2pm->D-ala) (middle of chain) in the extracellular space. Murein D,D-carboxypeptidase (murein5px4p) (periplasm) (EC 3.4.16.4), encoded by KRK22068_1.
- Two linked disacharide pentapeptide murein units (uncrosslinked, middle of chain) → D-Alanyl-D-alanine + Two disacharide linked murein units, pentapeptide corsslinked tripeptide (A2pm->A2pm) (middle of chain) in the extracellular space. Murein crosslinking transpeptidase 1B:(A2pm->A2pm) (periplasm), encoded by KRK22077_1.
- H2O + Two linked disacharide pentapeptide murein units (uncrosslinked, middle of chain) → D-Alanine + Two linked disacharide pentapeptide and tetrapeptide murein units (uncrosslinked, middle of chain) in the extracellular space. Murein D,D-carboxypeptidase (murein5p5p) (periplasm) (EC 3.4.16.4), encoded by KRK22068_1.
- H2O + Two linked disacharide pentapeptide and tetrapeptide murein units (uncrosslinked, middle of chain) → D-Alanine + Two linked disacharide tetrapeptide murein units (uncrosslinked, middle of chain) in the extracellular space. Murein D,D-carboxypeptidase (murein5p4p) (periplasm) (EC 3.4.16.4), encoded by KRK22068_1.
- Two linked disacharide pentapeptide murein units (uncrosslinked, middle of chain) + Undecaprenyl-diphospho-N-acetylmuramoyl-(N-acetylglucosamine)-L-ala-D-glu-meso-2,6-diaminopimeloyl-D-ala-D-ala → H+ + Three linked disacharide pentapeptide murein units (uncrosslinked, middle of chain) + Undecaprenyl diphosphate in the extracellular space. Murein polymerizing transglycosylase 2 (three linked units), encoded by KRK22077_1.
- Three linked disacharide pentapeptide murein units (uncrosslinked, middle of chain) → 2 D-Alanine + Three disacharide linked murein units (pentapeptide crosslinked tetrapeptide (A2pm->D-ala) tetrapeptide corsslinked tetrapeptide (A2pm->D-ala)) (middle of chain) in the extracellular space. Murein crosslinking transpeptidase 1A:(A2pm->D-ala) (periplasm), encoded by KRK22077_1.
- H2O + Three disacharide linked murein units (pentapeptide crosslinked tetrapeptide (A2pm->D-ala) tetrapeptide corsslinked tetrapeptide (A2pm->D-ala)) (middle of chain) → D-Alanine + Three disacharide linked murein units (tetrapeptide crosslinked tetrapeptide (A2pm->D-ala) & tetrapeptide corsslinked tetrapeptide (A2pm->D-ala)) (middle of chain) in the extracellular space. Murein D,D-carboxypeptidase (murein5px4px4p) (periplasm) (EC 3.4.16.4), encoded by KRK22068_1.
- H2O + Undecaprenyl diphosphate → H+ + Phosphate + Undecaprenyl phosphate in the extracellular space. Undecaprenyl-diphosphatase (periplasm), encoded by KRK27428_1.
- Acetyl-CoA + Undecaprenyl diphosphate galactose-rhamnose-mannose-abequose → CoA + Undecaprenyl diphosphate galactose-rhamnose-mannose-abequose-acetyl in the cytosol. O-antigen Acetyl-Transferase, no gene assigned.
- H2O + Undecaprenyl diphosphate → H+ + Phosphate + Undecaprenyl phosphate in the cytosol. Undecaprenyl-diphosphatase, encoded by KRK27428_1.